De Novo Triacylglycerol Biosynthesis TG(18:0/18:4(6Z,9Z,12Z,15Z)/22:6(4Z,7Z,10Z,13Z,16Z,19Z)) (SMP0065941, PW066951)

Organism: Mus musculus
Category: Metabolite Pathway / Metabolic
Propagated by homology from SMP0018766

Summary
A triglyceride (TG, triacylglycerol, TAG, or triacylglyceride) is an ester derived from glycerol and three fatty acids. Triglycerides are the main constituents of body fat in humans and other animals, as well as vegetable fat. They are also present in the blood to enable the bidirectional transference of adipose fat and blood glucose from the liver, and are a major component of human skin oils (Wikipedia). De novo biosynthesis of triglycerides is also known as the phosphatidic acid pathway, and it is mainly associated with the liver and adipose tissue. All membrane-localized enzymes are coloured dark green in the image. First, dihydroxyacetone phosphate (or glycerone phosphate) from glycolysis is used by the cytosolic enzyme glycerol-3-phosphate dehydrogenase [NAD(+)] to synthesize sn-glycerol 3-phosphate. Second, the mitochondrial outer membrane enzyme glycerol-3-phosphate acyltransferase esterifies an acyl-group to the sn-1 position of sn-glycerol 3-phosphate to form 1-acyl-sn-glycerol 3-phosphate (lysophosphatidic acid or LPA). The next three steps are localized to the endoplasmic reticulum membrane. The enzyme 1-acyl-sn-glycerol-3-phosphate acyltransferase converts LPA into phosphatidic acid (1,2-diacyl-sn-glycerol 3-phosphate) by esterifying an acyl-group to the sn-2 position of the glycerol backbone. Next, magnesium-dependent phosphatidate phosphatase catalyzes the conversion of phosphatidic acid into diacylglycerol. Last, the enzyme diacylglycerol O-acyltransferase synthesizes triacylglycerol from diacylglycerol and a fatty acyl-CoA.

Proteins
Diacylglycerol O-acyltransferase 1 (Dgat1, Q9Z2A7); Glycerol-3-phosphate acyltransferase 1, mitochondrial (Gpam, Q61586); Phosphatidate phosphatase LPIN1 (Lpin1, Q91ZP3); 1-acyl-sn-glycerol-3-phosphate acyltransferase beta (Agpat2, Q8K3K7); Glycerol-3-phosphate dehydrogenase [NAD(+)], cytoplasmic (Gpd1, P13707)

Metabolites
Coenzyme A; DG(18:0/18:4(6Z,9Z,12Z,15Z)/0:0); Dihydroxyacetone phosphate; Docosahexaenoyl-CoA; Glycerol 3-phosphate; Hydrogen Ion; LPA(18:0/0:0); NAD; NADH; PA(18:0/18:4(6Z,9Z,12Z,15Z)); Phosphate; Stearidonoyl-CoA; Stearoyl-CoA; TG(18:0/18:4(6Z,9Z,12Z,15Z)/22:6(4Z,7Z,10Z,13Z,16Z,19Z)); Water

Reactions and transport
1. NADH + Dihydroxyacetone phosphate + Hydrogen Ion => NAD + Glycerol 3-phosphate; catalysed by Glycerol-3-phosphate dehydrogenase [NAD(+)], cytoplasmic (Gpd1)
2. Stearoyl-CoA + Glycerol 3-phosphate => Coenzyme A + LPA(18:0/0:0); catalysed by Glycerol-3-phosphate acyltransferase 1, mitochondrial (Gpam)
3. Transport: LPA(18:0/0:0) [Mitochondrial Outer Membrane] => LPA(18:0/0:0) [Endoplasmic Reticulum Membrane]
4. LPA(18:0/0:0) + Stearidonoyl-CoA => Coenzyme A + PA(18:0/18:4(6Z,9Z,12Z,15Z)); catalysed by 1-acyl-sn-glycerol-3-phosphate acyltransferase beta (Agpat2)
5. Water + PA(18:0/18:4(6Z,9Z,12Z,15Z)) => DG(18:0/18:4(6Z,9Z,12Z,15Z)/0:0) + Phosphate; catalysed by Phosphatidate phosphatase LPIN1 (Lpin1)
6. Docosahexaenoyl-CoA + DG(18:0/18:4(6Z,9Z,12Z,15Z)/0:0) => Coenzyme A + TG(18:0/18:4(6Z,9Z,12Z,15Z)/22:6(4Z,7Z,10Z,13Z,16Z,19Z)); catalysed by Diacylglycerol O-acyltransferase 1 (Dgat1)

Linked pathways
Glycolysis via Dihydroxyacetone phosphate

References
PMID 8944226, PMID 3027100, PMID 3755721, PMID 3015943, PMID 11792863, PMID 11138012, PMID 16141072